One subsystem of Naive_SpecificModel_matlab (HelikarLab/COMO), a genome-scale metabolic model of Homo sapiens: 85 reactions and 1 gene.

1. Acgagbside hs intracellular transport
   Alpha-GalNac-Globoside [cytoplasm] <=> Alpha-GalNac-Globoside [Golgi]
   Note: unknown mechanism for transport - however must get to other intracellular compartments (e.g. lysosome for degradation) NJ

2. Blood group intracellular transport
   Type Iiia Glycolipid [Golgi] <=> Type Iiia Glycolipid [cytoplasm]
   Note: unknown mechanism, however these blood groups need to make it to the extracellular surface of cells NJ

3. Blood group intracellular transport
   Type Iiiab [Golgi] <=> Type Iiiab [cytoplasm]
   Note: unknown mechanism, however these blood groups need to make it to the extracellular surface of cells NJ

4. N-acetyl-galactosamine intracellular transport
   N-Acetyl-D-Galactosamine [Golgi] <=> N-Acetyl-D-Galactosamine [cytoplasm]
   Note: unknown mechanism - may be vesicular NJ

5. Acgbgbside hs intracellular transport
   Beta-GalNac-Globoside [cytoplasm] <=> Beta-GalNac-Globoside [Golgi]
   Note: unknown mechanism for transport - however must get to other intracellular compartments (e.g. lysosome for degradation) NJ

6. Acn13acngalgbside hs intracellular transport
   Sialyl-(1,3)-Sialyl-(2,6)-Galactosylgloboside [cytoplasm] <=> Sialyl-(1,3)-Sialyl-(2,6)-Galactosylgloboside [Golgi]
   Evidence: PMID 8206147
   Note: unknown mechanism for transport - intracellular transport occurs, most details are unknown - see for example Varki glycobiology text or numerous reviews (PMID: 8206147) NJ

7. Acn23acngalgbside intracellular transport
   Salyl-(2,3)-Sialyl-(2,6)-Galactosylgloboside [cytoplasm] <=> Salyl-(2,3)-Sialyl-(2,6)-Galactosylgloboside [Golgi]
   Evidence: PMID 8206147
   Note: unknown mechanism for transport - intracellular transport occurs, most details are unknown - see for example Varki glycobiology text or numerous reviews (PMID: 8206147) NJ

8. Blood group intracellular transport
   3',8'-LD1 [Golgi] <=> 3',8'-LD1 [cytoplasm]
   Note: unknown mechanism, however these blood groups need to make it to the extracellular surface of cells NJ

9. Acnacngalgbside hs intracellular transport
   Disialyl-Galactosylgloboside [cytoplasm] <=> Disialyl-Galactosylgloboside [Golgi]
   Evidence: PMID 8206147
   Note: unknown mechanism for transport - intracellular transport occurs, most details are unknown - see for example Varki glycobiology text or numerous reviews (PMID: 8206147) NJ

10. Blood group intracellular transport
   Vi3Neuac-Nlc6Cer [Golgi] <=> Vi3Neuac-Nlc6Cer [cytoplasm]
   Note: unknown mechanism, however these blood groups need to make it to the extracellular surface of cells NJ

11. Acetate transport, Golgi apparatus
   Acetate [cytoplasm] <=> Acetate [Golgi]

12. ADP/ATP Transporter, Golgi
   ADP [Golgi] + ATP [cytoplasm] => ADP [cytoplasm] + ATP [Golgi]

13. Choline phosphate intracellular transport
   Choline Phosphate [cytoplasm] <=> Choline Phosphate [Golgi]
   Note: unknown mechanism for transport - no strong evidence to indicate further lysosomal or golgi metabolism NJ

14. Choline intracellular transport
   Choline [Golgi] <=> Choline [cytoplasm]
   Note: unknown mechanism NJ

15. CO2 Golgi transport
   CO2 [cytoplasm] <=> CO2 [Golgi]

16. CoA transport in Golgi via diffusion
   CoA [cytoplasm] <=> CoA [Golgi]

17. Diacylglycerol Golgi Export
   Diglyceride [Golgi] => Diglyceride [cytoplasm]

18. Dihydroceramide Transport, Golgi Apparatus
   Dihydroceramide [cytoplasm] => Dihydroceramide [Golgi]

19. Digalsgalside hs intracellular transport
   Digalactosylceramidesulfate [cytoplasm] <=> Digalactosylceramidesulfate [Golgi]
   Evidence: PMID 8206147
   Note: unknown mechanism for transport - intracellular transport occurs, most details are unknown - see for example Varki glycobiology text or numerous reviews (PMID: 8206147) NJ

20. Digalside hs intracellular transport
   Digalactosylceramide [cytoplasm] <=> Digalactosylceramide [Golgi]
   Note: unknown mechanism for transport - however must get to other intracellular compartments (e.g. lysosome for degradation) NJ

21. F1alpha transport (from golgi to lysosome)
   F1Alpha [Golgi] <=> F1Alpha [lysosome]

22. Blood group intracellular transport
   Iii3Fuc-Nlc6Cer [Golgi] <=> Iii3Fuc-Nlc6Cer [cytoplasm]
   Note: unknown mechanism, however these blood groups need to make it to the extracellular surface of cells NJ

23. Blood group intracellular transport
   Lea Glycolipid [Golgi] <=> Lea Glycolipid [cytoplasm]
   Note: unknown mechanism, however these blood groups need to make it to the extracellular surface of cells NJ

24. Blood group intracellular transport
   (Gal)2 (GalNac)1 (Glc)1 (GlcNac)1 (LFuc)2 (Cer)1 [Golgi] <=> (Gal)2 (GalNac)1 (Glc)1 (GlcNac)1 (LFuc)2 (Cer)1 [cytoplasm]
   Note: unknown mechanism, however these blood groups need to make it to the extracellular surface of cells NJ

25. Blood group intracellular transport
   Iv3-A-Neuac,Iii3-A-Fuc-Nlc4Cer [Golgi] <=> Iv3-A-Neuac,Iii3-A-Fuc-Nlc4Cer [cytoplasm]
   Note: unknown mechanism, however these blood groups need to make it to the extracellular surface of cells NJ

26. Blood group intracellular transport
   Iv3-A-Neu5Ac,Iii4-A-Fuc-Lc4Cer [Golgi] <=> Iv3-A-Neu5Ac,Iii4-A-Fuc-Lc4Cer [cytoplasm]
   Note: unknown mechanism, however these blood groups need to make it to the extracellular surface of cells NJ

27. Blood group intracellular transport
   Ley Glycolipid [Golgi] <=> Ley Glycolipid [cytoplasm]
   Note: unknown mechanism, however these blood groups need to make it to the extracellular surface of cells NJ

28. Blood group intracellular transport
   V3Fuc,Iii3Fuc-Nlc6Cer [Golgi] <=> V3Fuc,Iii3Fuc-Nlc6Cer [cytoplasm]
   Note: unknown mechanism, however these blood groups need to make it to the extracellular surface of cells NJ

29. Blood group intracellular transport
   (Gal)4 (Glc)1 (GlcNac)3 (LFuc)3 (Cer)1 [Golgi] <=> (Gal)4 (Glc)1 (GlcNac)3 (LFuc)3 (Cer)1 [cytoplasm]
   Note: unknown mechanism, however these blood groups need to make it to the extracellular surface of cells NJ

30. Blood group intracellular transport
   (Gal)3 (Glc)1 (GlcNac)2 (LFuc)3 (Cer)1 [Golgi] <=> (Gal)3 (Glc)1 (GlcNac)2 (LFuc)3 (Cer)1 [cytoplasm]
   Note: unknown mechanism, however these blood groups need to make it to the extracellular surface of cells NJ

31. Blood group intracellular transport
   Leb Glycolipid [Golgi] <=> Leb Glycolipid [cytoplasm]
   Note: unknown mechanism, however these blood groups need to make it to the extracellular surface of cells NJ

32. Blood group intracellular transport
   Lacto-N-Fucopentaosyl Iii Ceramide [Golgi] <=> Lacto-N-Fucopentaosyl Iii Ceramide [cytoplasm]
   Note: unknown mechanism, however these blood groups need to make it to the extracellular surface of cells NJ

33. Blood group intracellular transport
   (Gal)3 (Glc)1 (GlcNac)1 (LFuc)2 (Cer)1 [Golgi] <=> (Gal)3 (Glc)1 (GlcNac)1 (LFuc)2 (Cer)1 [cytoplasm]
   Note: unknown mechanism, however these blood groups need to make it to the extracellular surface of cells NJ

34. Fucgalgbside hs intracellular transport
   Fucosyl Galactosylgloboside [cytoplasm] <=> Fucosyl Galactosylgloboside [Golgi]
   Evidence: PMID 8206147
   Note: unknown mechanism for transport - intracellular transport occurs, most details are unknown - see for example Varki glycobiology text or numerous reviews (PMID: 8206147) NJ

35. Galacglcgalgbside hs intracellular transport
   Gal-GlcNac-Gal Globoside [cytoplasm] <=> Gal-GlcNac-Gal Globoside [Golgi]
   Evidence: PMID 8206147
   Note: unknown mechanism for transport - intracellular transport occurs, most details are unknown - see for example Varki glycobiology text or numerous reviews (PMID: 8206147) NJ

36. Blood group intracellular transport
   (Gal)3 (Glc)1 (GlcNac)1 (LFuc)1 (Cer)1 [Golgi] <=> (Gal)3 (Glc)1 (GlcNac)1 (LFuc)1 (Cer)1 [cytoplasm]
   Note: unknown mechanism, however these blood groups need to make it to the extracellular surface of cells NJ

37. Blood group intracellular transport
   (Gal)4 (Glc)1 (GlcNac)2 (LFuc)1 (Cer)1 [Golgi] <=> (Gal)4 (Glc)1 (GlcNac)2 (LFuc)1 (Cer)1 [cytoplasm]
   Note: unknown mechanism, however these blood groups need to make it to the extracellular surface of cells NJ

38. Blood group intracellular transport
   (Gal)6 (Glc)1 (GlcNac)3 (LFuc)2 (Cer)1 [Golgi] <=> (Gal)6 (Glc)1 (GlcNac)3 (LFuc)2 (Cer)1 [cytoplasm]
   Note: unknown mechanism, however these blood groups need to make it to the extracellular surface of cells NJ

39. Galgalgalthcrm hs intracellular transport
   Gal-Gal-Gal-Gal-Gal-Glc-Cer [cytoplasm] <=> Gal-Gal-Gal-Gal-Gal-Glc-Cer [Golgi]
   Evidence: PMID 8206147
   Note: unknown mechanism for transport - intracellular transport occurs, most details are unknown - see for example Varki glycobiology text or numerous reviews (PMID: 8206147) NJ

40. Galgluside hs intracellular transport
   Galactosyl Glucosyl Ceramide [cytoplasm] <=> Galactosyl Glucosyl Ceramide [Golgi]
   Note: unknown mechanism for transport - however must get to other intracellular compartments (e.g. lysosome for degradation) NJ

41. Galactocerebroside intracellular transport
   D-Galactosyl-N-Acylsphingosine [cytoplasm] <=> D-Galactosyl-N-Acylsphingosine [Golgi]
   Note: unknown mechanism for transport - not known if it is energy dependent or not, recycling and IC transport is important to get it to other areas of the cell NJ

42. Transport of Gd1A
   N-Acetylneuraminosyl-D-Galactosyl-N-Acetyl-D-Galactosaminyl-(N-Acetylneuraminosyl)-D-Galactosyl-D-Glucosylceramide Dianion [Golgi] => N-Acetylneuraminosyl-D-Galactosyl-N-Acetyl-D-Galactosaminyl-(N-Acetylneuraminosyl)-D-Galactosyl-D-Glucosylceramide Dianion [cytoplasm]

43. Gd1b2 hs intracellular transport
   Gd1Beta [cytoplasm] <=> Gd1Beta [Golgi]
   Evidence: PMID 8206147
   Note: unknown mechanism for transport - intracellular transport occurs, most details are unknown - see for example Varki glycobiology text or numerous reviews (PMID: 8206147) NJ

44. Gd1c hs  intracellular transport
   Gd1C [cytoplasm] <=> Gd1C [Golgi]
   Evidence: PMID 8206147
   Note: unknown mechanism for transport - intracellular transport occurs, most details are unknown - see for example Varki glycobiology text or numerous reviews (PMID: 8206147) NJ

45. GDP intracellular transport
   GDP [cytoplasm] <=> GDP [Golgi]
   Note: unknown mechanism for transport - likely translocated, unknown transporter/mechanism though NJ

46. Transport of gncore  1, Golgi Apparatus
   GlcNac-Alpha-1,4-Core 1 [Golgi] <=> GlcNac-Alpha-1,4-Core 1 [cytoplasm]

47. Transport of gncore  2, Golgi Apparatus
   GlcNac-Alpha-1,4-Core 2 [Golgi] <=> GlcNac-Alpha-1,4-Core 2 [cytoplasm]

48. Gp1calpha hs intracellular transport
   Gp1C Alpha [cytoplasm] <=> Gp1C Alpha [Golgi]
   Evidence: PMID 8206147
   Note: unknown mechanism for transport - intracellular transport occurs, most details are unknown - see for example Varki glycobiology text or numerous reviews (PMID: 8206147) NJ

49. Gp1c hs intracellular transport
   Gp1C [cytoplasm] <=> Gp1C [Golgi]
   Evidence: PMID 8206147
   Note: unknown mechanism for transport - intracellular transport occurs, most details are unknown - see for example Varki glycobiology text or numerous reviews (PMID: 8206147) NJ

50. Gq1balpha hs intracellular transport
   Gq1Balpha [cytoplasm] <=> Gq1Balpha [Golgi]
   Evidence: PMID 8206147
   Note: unknown mechanism for transport - intracellular transport occurs, most details are unknown - see for example Varki glycobiology text or numerous reviews (PMID: 8206147) NJ

51. Gq1b hs intracellular transport
   Gq1B [cytoplasm] <=> Gq1B [Golgi]
   Evidence: PMID 8206147
   Note: unknown mechanism for transport - intracellular transport occurs, most details are unknown - see for example Varki glycobiology text or numerous reviews (PMID: 8206147) NJ

52. Gt1a hs intracellular transport
   Gt1A [cytoplasm] <=> Gt1A [Golgi]
   Evidence: PMID 8206147
   Note: unknown mechanism for transport - intracellular transport occurs, most details are unknown - see for example Varki glycobiology text or numerous reviews (PMID: 8206147) NJ

53. H2O transport, Golgi apparatus
   H2O [cytoplasm] <=> H2O [Golgi]

54. HMR 4955
   Disialyl-T Antigen [Golgi] => Disialyl-T Antigen [cytoplasm]

55. HMR 7182
   (Gal)1 (GalNAc)1 (GlcNAc)1 (Ser/Thr)1 [Golgi] => (Gal)1 (GalNAc)1 (GlcNAc)1 (Ser/Thr)1 [extracellular]

56. HMR 7330
   (GlcNAc)7 (Man)3 (Asn)1 [Golgi] => (GlcNAc)7 (Man)3 (Asn)1 [extracellular]

57. HMR 7431
   Protein-Linked Serine Residue (Glycosaminoglycan Attachment Site) [cytoplasm] <=> Protein-Linked Serine Residue (Glycosaminoglycan Attachment Site) [Golgi]

58. HMR 7432
   Protein-Linked Serine Residue (Glycosaminoglycan Attachment Site) [Golgi] <=> Protein-Linked Serine Residue (Glycosaminoglycan Attachment Site) [lysosome]

59. HMR 7437
   Sialyl-Tn Antigen [Golgi] => Sialyl-Tn Antigen [cytoplasm]

60. HMR 8084
   3,5-Cyclic Guanosine Monophosphate [cytoplasm] <=> 3,5-Cyclic Guanosine Monophosphate [Golgi]

61. HMR 8086
   3,5-Cyclic Adenosine Monophosphate [cytoplasm] <=> 3,5-Cyclic Adenosine Monophosphate [Golgi]

62. HMR 9665
   AMP [Golgi] <=> AMP [cytoplasm]

63. HMR 9667
   ((N-Acetyl-D-Glucosaminyl)5-(Alpha-D-Mannosyl)2-Beta-D-Mannosyl-Diacetylchitobiosyl)-L-Asparagine (Protein) [Golgi] <=> ((N-Acetyl-D-Glucosaminyl)5-(Alpha-D-Mannosyl)2-Beta-D-Mannosyl-Diacetylchitobiosyl)-L-Asparagine (Protein) [cytoplasm]

64. HMR 9669
   Core 5 [Golgi] <=> Core 5 [cytoplasm]

65. HMR 9670
   Core 7 [Golgi] <=> Core 7 [cytoplasm]

66. HMR 9671
   Core 8 [Golgi] <=> Core 8 [cytoplasm]

67. Proton transport, Golgi
   H+ [Golgi] <=> H+ [cytoplasm]

68. Oagd3 hs intracellular transport
   9-O-Acetylated Gd3 [cytoplasm] <=> 9-O-Acetylated Gd3 [Golgi]
   Evidence: PMID 8206147
   Note: unknown mechanism for transport - intracellular transport occurs, most details are unknown - see for example Varki glycobiology text or numerous reviews (PMID: 8206147) NJ

69. Oagt3 hs intracellular transport
   9-O-Acetylated Gt3 [cytoplasm] <=> 9-O-Acetylated Gt3 [Golgi]
   Evidence: PMID 8206147
   Note: unknown mechanism for transport - intracellular transport occurs, most details are unknown - see for example Varki glycobiology text or numerous reviews (PMID: 8206147) NJ

70. Phosphatidate scramblase
   Phosphatidate [cytoplasm] <=> Phosphatidate [Golgi]

71. Adenosine 3',5'-bisphosphate Golgi transport
   Adenosine 3,5-Bismonophosphate [Golgi] => Adenosine 3,5-Bismonophosphate [cytoplasm]

72. Phosphatidylcholine scramblase
   Phosphatidylcholine [cytoplasm] <=> Phosphatidylcholine [Golgi]

73. Phytoceramide Transport, Golgi Apparatus
   Phytoceramide [cytoplasm] => Phytoceramide [Golgi]

74. Phytosphingosine Transport, from Golgi to Cytosol (Flippase?)
   Phytosphingosine [Golgi] => Phytosphingosine [cytoplasm]

75. Phosphate transport, Golgi apparatus
   Orthophosphate [Golgi] => Orthophosphate [cytoplasm]

76. Fatty Acid Intracellular Transport
   R Total [cytoplasm] <=> R Total [Golgi]

77. Ser FSLASH Thrtg
   Protein-Linked Serine Or Threonine Residue (O-Glycosylation Site) [Golgi] <=> Protein-Linked Serine Or Threonine Residue (O-Glycosylation Site) [lysosome]

78. Sgalside hs intracellular transport
   Sulfatide Galactocerebroside [cytoplasm] <=> Sulfatide Galactocerebroside [Golgi]
   Note: unknown mechanism for transport - however must get to other intracellular compartments (e.g. lysosome for degradation) NJ

79. Sphinganine Intracellular Transport
   Sphinganine [cytoplasm] <=> Sphinganine [Golgi]

80. Sphingosine Intracellular Transport
   Sphingosine [cytoplasm] <=> Sphingosine [Golgi]

81. Sphingomyelin intracellular transport
   Sphingomyelin [cytoplasm] <=> Sphingomyelin [Golgi]
   Note: unknown mechanism for transport - however must get to other intracellular compartments (e.g. lysosome for degradation) NJ

82. UDPGlcA Golgi transport via UMP antiport
   Uridine-5'-Diphosphate-Glucuronate [Golgi] + Uridine-5'-Monophosphate [cytoplasm] <=> Uridine-5'-Diphosphate-Glucuronate [cytoplasm] + Uridine-5'-Monophosphate [Golgi]

83. Xyl-L-Ser (protein) transport from endoplasmic reticulum to Golgi apparatus
   Xyl-L-Ser (Protein) [endoplasmic_reticulum] => Xyl-L-Ser (Protein) [Golgi]
   Evidence: PMID 8496172
   Note: immunocytochemistry, subcellular fractionation, and electron microscopy have demonstrated that xylosylation begins in the ER and continues in the early Golgi [Kearns, J Biol Chem 1993] PMID: 8496172 NCD

84. GDPFuc Golgi transport via CMP antiport
   Guanosine-5'-Diphosphate-L-Fucose [cytoplasm] + Guanosine-5'-Monophosphate [Golgi] <=> Guanosine-5'-Diphosphate-L-Fucose [Golgi] + Guanosine-5'-Monophosphate [cytoplasm]
   Genes: SLC35C1

85. GMP transport (Golgi)
   Guanosine-5'-Monophosphate [cytoplasm] <=> Guanosine-5'-Monophosphate [Golgi]

Subsystem: Transport, golgi apparatus